A KEGG organism pathway
Organism: Klebsiella quasivariicola (Prokaryotes > Bacteria > Enterobacteria > Klebsiella)
Genes are placed on KEGG's reference pathway by orthology. The organism may not use every step.
Only part of this genome's gene assignments is listed here. (part 1 of 2)

[Reaction sequence 1]
(1) L-Glutamate <=> L-Glutamyl-tRNA(Glu). tRNA(Glu) + L-Glutamate + ATP <=> L-Glutamyl-tRNA(Glu) + Diphosphate + AMP (R05578, EC 6.1.1.17). Catalysed by glutamyl-tRNA synthetase: B8P98_07965.
(2) L-Glutamyl-tRNA(Glu) <=> (S)-4-Amino-5-oxopentanoate. L-Glutamyl-tRNA(Glu) + NADPH + H+ <=> (S)-4-Amino-5-oxopentanoate + tRNA(Glu) + NADP+ (R04109, EC 1.2.1.70). Catalysed by glutamyl-tRNA reductase: B8P98_11205.
(3) (S)-4-Amino-5-oxopentanoate <=> 5-Aminolevulinate. 5-Aminolevulinate <=> (S)-4-Amino-5-oxopentanoate (R02272, EC 5.4.3.8). Catalysed by glutamate-1-semialdehyde 2,1-aminomutase: hemL (B8P98_22765).
(4) 5-Aminolevulinate <=> Porphobilinogen. 2 5-Aminolevulinate <=> Porphobilinogen + 2 H2O (R00036, EC 4.2.1.24). Catalysed by porphobilinogen synthase: B8P98_21985.
(5) Porphobilinogen <=> Hydroxymethylbilane. 4 Porphobilinogen + H2O <=> Hydroxymethylbilane + 4 Ammonia (R00084, EC 2.5.1.61). Catalysed by hydroxymethylbilane synthase: B8P98_26765.
(6) Hydroxymethylbilane <=> Uroporphyrinogen III. Hydroxymethylbilane <=> Uroporphyrinogen III + H2O (R03165, EC 4.2.1.75). Catalysed by uroporphyrinogen-III synthase: B8P98_26770.
(7) Uroporphyrinogen III <=> Coproporphyrinogen III. Uroporphyrinogen III <=> Coproporphyrinogen III + 4 CO2 (R03197, EC 4.1.1.37). Catalysed by uroporphyrinogen decarboxylase: B8P98_26330.
(8) Coproporphyrinogen III <=> Protoporphyrinogen IX. Coproporphyrinogen III + Oxygen <=> Protoporphyrinogen IX + 2 CO2 + 2 H2O (R03220, EC 1.3.3.3). Catalysed by coproporphyrinogen III oxidase: B8P98_07800. Alternatively: Coproporphyrinogen III + 2 S-Adenosyl-L-methionine <=> Protoporphyrinogen IX + 2 CO2 + 2 L-Methionine + 2 5'-Deoxyadenosine (R06895, EC 1.3.98.3). Catalysed by oxygen-independent coproporphyrinogen III oxidase: hemN (B8P98_27500).
(9) Protoporphyrinogen IX <=> Protoporphyrin. Protoporphyrinogen IX + 3 Quinone <=> Protoporphyrin + 3 Hydroquinone (R09489, EC 1.3.5.3). Catalysed by menaquinone-dependent protoporphyrinogen oxidase: hemG (B8P98_26515).
(10) Protoporphyrin <=> Heme. Protoporphyrin + Fe2+ <=> Heme + 2 H+ (R00310, EC 4.98.1.1). Catalysed by protoporphyrin/coproporphyrin ferrochelatase: B8P98_21260.

[Reaction sequence 2]
(1) L-Glutamyl-tRNA(Glu) <=> (S)-4-Amino-5-oxopentanoate. Reaction R04109 (B8P98_11205), as in step 2 of reaction sequence 1.
(2) (S)-4-Amino-5-oxopentanoate <=> 5-Aminolevulinate. Reaction R02272 (hemL), as in step 3 of reaction sequence 1.
(3) 5-Aminolevulinate <=> Porphobilinogen. Reaction R00036 (B8P98_21985), as in step 4 of reaction sequence 1.
(4) Porphobilinogen <=> Hydroxymethylbilane. Reaction R00084 (B8P98_26765), as in step 5 of reaction sequence 1.
(5) Hydroxymethylbilane <=> Uroporphyrinogen III. Reaction R03165 (B8P98_26770), as in step 6 of reaction sequence 1.
(6) Uroporphyrinogen III <=> Precorrin 2. 2 S-Adenosyl-L-methionine + Uroporphyrinogen III <=> 2 S-Adenosyl-L-homocysteine + Precorrin 2 (R03194, EC 2.1.1.107). Catalysed by uroporphyrin-III C-methyltransferase / precorrin-2 dehydrogenase / sirohydrochlorin ferrochelatase: cobA (B8P98_01875), cobA (B8P98_05565); uroporphyrin-III C-methyltransferase: B8P98_26775.
(7) Precorrin 2 <=> Sirohydrochlorin. Precorrin 2 + NAD+ <=> Sirohydrochlorin + NADH + H+ (R03947, EC 1.3.1.76). Catalysed by uroporphyrin-III C-methyltransferase / precorrin-2 dehydrogenase / sirohydrochlorin ferrochelatase: cobA.
(8) Sirohydrochlorin <=> Siroheme. Siroheme + 2 H+ <=> Fe2+ + Sirohydrochlorin (R02864, EC 4.99.1.4). Catalysed by uroporphyrin-III C-methyltransferase / precorrin-2 dehydrogenase / sirohydrochlorin ferrochelatase: cobA.

[Reaction sequence 3]
(1) Phosphoenolpyruvate + D-Erythrose 4-phosphate <=> 2-Dehydro-3-deoxy-D-arabino-heptonate 7-phosphate. Phosphoenolpyruvate + D-Erythrose 4-phosphate + H2O <=> 2-Dehydro-3-deoxy-D-arabino-heptonate 7-phosphate + Orthophosphate (R01826, EC 2.5.1.54). Catalysed by 3-deoxy-7-phosphoheptulonate synthase: B8P98_06760, B8P98_11590, B8P98_19835.
(2) 2-Dehydro-3-deoxy-D-arabino-heptonate 7-phosphate <=> 3-Dehydroquinate. 2-Dehydro-3-deoxy-D-arabino-heptonate 7-phosphate <=> 3-Dehydroquinate + Orthophosphate (R03083, EC 4.2.3.4). Catalysed by 3-dehydroquinate synthase: B8P98_01845.
(3) 3-Dehydroquinate <=> 3-Dehydroshikimate. 3-Dehydroquinate <=> 3-Dehydroshikimate + H2O (R03084, EC 4.2.1.10). Catalysed by 3-dehydroquinate dehydratase I: B8P98_23370; 3-dehydroquinate dehydratase II: aroQ (B8P98_02360).
(4) 3-Dehydroshikimate <=> Shikimate. Shikimate + NADP+ <=> 3-Dehydroshikimate + NADPH + H+ (R02413, EC 1.1.1.25). Catalysed by shikimate dehydrogenase: B8P98_02255, B8P98_26220.
(5) Shikimate <=> Shikimate 3-phosphate. ATP + Shikimate <=> ADP + Shikimate 3-phosphate (R02412, EC 2.7.1.71). Catalysed by shikimate kinase: B8P98_01840, B8P98_21905.
(6) Shikimate 3-phosphate <=> 5-O-(1-Carboxyvinyl)-3-phosphoshikimate. Phosphoenolpyruvate + Shikimate 3-phosphate <=> Orthophosphate + 5-O-(1-Carboxyvinyl)-3-phosphoshikimate (R03460, EC 2.5.1.19). Catalysed by 3-phosphoshikimate 1-carboxyvinyltransferase: aroA (B8P98_18580).
(7) 5-O-(1-Carboxyvinyl)-3-phosphoshikimate <=> Chorismate. 5-O-(1-Carboxyvinyl)-3-phosphoshikimate <=> Chorismate + Orthophosphate (R01714, EC 4.2.3.5). Catalysed by chorismate synthase: B8P98_08125.

[Reaction sequence 4]
(1) Chorismate <=> Anthranilate. Chorismate + Ammonia <=> Anthranilate + Pyruvate + H2O (R00985, EC 4.1.3.27). Catalysed by anthranilate synthase component I: B8P98_16035; anthranilate synthase/phosphoribosyltransferase: B8P98_16040. Alternatively: Chorismate + L-Glutamine <=> Anthranilate + Pyruvate + L-Glutamate (R00986, EC 4.1.3.27). Catalysed by anthranilate synthase component I: B8P98_16035; anthranilate synthase/phosphoribosyltransferase: B8P98_16040.
(2) Anthranilate <=> N-(5-Phospho-D-ribosyl)anthranilate. N-(5-Phospho-D-ribosyl)anthranilate + Diphosphate <=> Anthranilate + 5-Phospho-alpha-D-ribose 1-diphosphate (R01073, EC 2.4.2.18). Catalysed by anthranilate synthase/phosphoribosyltransferase: B8P98_16040.
(3) N-(5-Phospho-D-ribosyl)anthranilate <=> 1-(2-Carboxyphenylamino)-1-deoxy-D-ribulose 5-phosphate (R03509, EC 5.3.1.24). Catalysed by indole-3-glycerol phosphate synthase / phosphoribosylanthranilate isomerase: B8P98_16045.
(4) 1-(2-Carboxyphenylamino)-1-deoxy-D-ribulose 5-phosphate <=> Indoleglycerol phosphate. 1-(2-Carboxyphenylamino)-1-deoxy-D-ribulose 5-phosphate <=> Indoleglycerol phosphate + CO2 + H2O (R03508, EC 4.1.1.48). Catalysed by indole-3-glycerol phosphate synthase / phosphoribosylanthranilate isomerase: B8P98_16045.
(5) Indoleglycerol phosphate <=> L-Tryptophan. L-Serine + Indoleglycerol phosphate <=> L-Tryptophan + D-Glyceraldehyde 3-phosphate + H2O (R02722, EC 4.2.1.20). Catalysed by tryptophan synthase alpha chain: B8P98_16055; tryptophan synthase beta chain: trpB (B8P98_16050).

[Reaction sequence 5 (genes listed for only part of it)]
(1) GTP <=> 2,5-Diamino-6-(5-phospho-D-ribosylamino)pyrimidin-4(3H)-one. GTP + 4 H2O <=> Formate + 2,5-Diamino-6-(5-phospho-D-ribosylamino)pyrimidin-4(3H)-one + 2 Orthophosphate (R00425, EC 3.5.4.25). Catalysed by GTP cyclohydrolase II: ribA (B8P98_15960).
(2) 2,5-Diamino-6-(5-phospho-D-ribosylamino)pyrimidin-4(3H)-one <=> 5-Amino-6-(5'-phosphoribosylamino)uracil. 2,5-Diamino-6-(5-phospho-D-ribosylamino)pyrimidin-4(3H)-one + H2O <=> 5-Amino-6-(5'-phosphoribosylamino)uracil + Ammonia (R03459, EC 3.5.4.26). Catalysed by diaminohydroxyphosphoribosylaminopyrimidine deaminase / 5-amino-6-(5-phosphoribosylamino)uracil reductase: ribD (B8P98_21735).
(3) 5-Amino-6-(5'-phosphoribosylamino)uracil <=> 5-Amino-6-(5'-phospho-D-ribitylamino)uracil. 5-Amino-6-(5'-phospho-D-ribitylamino)uracil + NADP+ <=> 5-Amino-6-(5'-phosphoribosylamino)uracil + NADPH + H+ (R03458, EC 1.1.1.193). Catalysed by diaminohydroxyphosphoribosylaminopyrimidine deaminase / 5-amino-6-(5-phosphoribosylamino)uracil reductase: ribD.
(4) 5-Amino-6-(5'-phospho-D-ribitylamino)uracil <=> 5-Amino-6-(1-D-ribitylamino)uracil. Reaction R07280.
(5) New starting compound: D-Ribulose 5-phosphate <=> L-3,4-Dihydroxybutan-2-one 4-phosphate. D-Ribulose 5-phosphate <=> L-3,4-Dihydroxybutan-2-one 4-phosphate + Formate (R07281, EC 4.1.99.12). Catalysed by 3,4-dihydroxy 2-butanone 4-phosphate synthase: ribB (B8P98_03560).
(6) 5-Amino-6-(1-D-ribitylamino)uracil + L-3,4-Dihydroxybutan-2-one 4-phosphate <=> 6,7-Dimethyl-8-(D-ribityl)lumazine. Reaction R04457.
(7) 6,7-Dimethyl-8-(D-ribityl)lumazine <=> Riboflavin. Reaction R00066.
(8) Riboflavin <=> FMN. ATP + Riboflavin <=> ADP + FMN (R00549, EC 2.7.1.26). Catalysed by riboflavin kinase / FMN adenylyltransferase: ribF (B8P98_23700).
(9) FMN <=> FAD. ATP + FMN <=> Diphosphate + FAD (R00161, EC 2.7.7.2). Catalysed by riboflavin kinase / FMN adenylyltransferase: ribF.

[Reaction sequence 6]
(1) Acetyl-CoA + Oxaloacetate <=> Citrate. Citrate + CoA <=> Acetyl-CoA + H2O + Oxaloacetate (R00351, EC 2.3.3.1). Catalysed by citrate synthase: gltA (B8P98_20010), B8P98_21080.
(2) Citrate <=> cis-Aconitate. Citrate <=> cis-Aconitate + H2O (R01325, EC 4.2.1.3). Catalysed by aconitate hydratase: acnA (B8P98_15965); aconitate hydratase 2 / 2-methylisocitrate dehydratase: acnB (B8P98_23105).
(3) cis-Aconitate <=> Isocitrate. Isocitrate <=> cis-Aconitate + H2O (R01900, EC 4.2.1.3). Catalysed by aconitate hydratase: acnA; aconitate hydratase 2 / 2-methylisocitrate dehydratase: acnB.
(4) Isocitrate <=> Glyoxylate. Isocitrate <=> Succinate + Glyoxylate (R00479, EC 4.1.3.1). Catalysed by isocitrate/methylisocitrate lyase: B8P98_26245.
(5) Acetyl-CoA + Glyoxylate <=> (S)-Malate. (S)-Malate + CoA <=> Acetyl-CoA + H2O + Glyoxylate (R00472, EC 2.3.3.9). Catalysed by malate synthase: B8P98_26250.
(6) (S)-Malate <=> Oxaloacetate. (S)-Malate + NAD+ <=> Oxaloacetate + NADH + H+ (R00342, EC 1.1.1.37). Catalysed by malate dehydrogenase: B8P98_02470.

[Reaction sequence 7 (genes listed for only part of it)]
(1) 5-Phospho-alpha-D-ribose 1-diphosphate <=> 1-(5-Phospho-D-ribosyl)-ATP. Reaction R01071.
(2) 1-(5-Phospho-D-ribosyl)-ATP <=> Phosphoribosyl-AMP. Reaction R04035.
(3) Phosphoribosyl-AMP <=> 5-(5-Phospho-D-ribosylaminoformimino)-1-(5-phosphoribosyl)-imidazole-4-carboxamide. Reaction R04037.
(4) 5-(5-Phospho-D-ribosylaminoformimino)-1-(5-phosphoribosyl)-imidazole-4-carboxamide <=> N-(5'-Phospho-D-1'-ribulosylformimino)-5-amino-1-(5''-phospho-D-ribosyl)-4-imidazolecarboxamide (R04640, EC 5.3.1.16). Catalysed by phosphoribosylformimino-5-aminoimidazole carboxamide ribotide isomerase: hisA (B8P98_09435).
(5) N-(5'-Phospho-D-1'-ribulosylformimino)-5-amino-1-(5''-phospho-D-ribosyl)-4-imidazolecarboxamide <=> D-erythro-1-(Imidazol-4-yl)glycerol 3-phosphate. N-(5'-Phospho-D-1'-ribulosylformimino)-5-amino-1-(5''-phospho-D-ribosyl)-4-imidazolecarboxamide + L-Glutamine <=> D-erythro-1-(Imidazol-4-yl)glycerol 3-phosphate + 1-(5'-Phosphoribosyl)-5-amino-4-imidazolecarboxamide + L-Glutamate (R04558, EC 4.3.2.10). Catalysed by imidazole glycerol-phosphate synthase subunit HisF: hisF (B8P98_09430); imidazole glycerol-phosphate synthase subunit HisH: hisH (B8P98_09440).
(6) D-erythro-1-(Imidazol-4-yl)glycerol 3-phosphate <=> 3-(Imidazol-4-yl)-2-oxopropyl phosphate. Reaction R03457.
(7) 3-(Imidazol-4-yl)-2-oxopropyl phosphate <=> L-Histidinol phosphate. L-Histidinol phosphate + 2-Oxoglutarate <=> 3-(Imidazol-4-yl)-2-oxopropyl phosphate + L-Glutamate (R03243, EC 2.6.1.9). Catalysed by histidinol-phosphate aminotransferase: B8P98_09450.
(8) L-Histidinol phosphate <=> L-Histidinol. Reaction R03013.
(9) L-Histidinol <=> L-Histidinal. L-Histidinol + NAD+ <=> L-Histidinal + NADH + H+ (R03012, EC 1.1.1.23). Catalysed by histidinol dehydrogenase: hisD (B8P98_09455).
(10) L-Histidinal <=> L-Histidine. L-Histidinal + H2O + NAD+ <=> L-Histidine + NADH + H+ (R01163, EC 1.1.1.23). Catalysed by histidinol dehydrogenase: hisD.

[Reaction sequence 8]
(1) Chorismate <=> Prephenate (R01715, EC 5.4.99.5). Catalysed by chorismate mutase / prephenate dehydratase: B8P98_06775; chorismate mutase / prephenate dehydrogenase: tyrA (B8P98_06765).
(2) Prephenate <=> Phenylpyruvate. Prephenate <=> Phenylpyruvate + H2O + CO2 (R01373, EC 4.2.1.51, 4.2.1.91). Catalysed by cyclohexadienyl dehydratase: B8P98_06300; chorismate mutase / prephenate dehydratase: B8P98_06775.
(3) Phenylpyruvate <=> L-Phenylalanine. L-Phenylalanine + 2-Oxoglutarate <=> Phenylpyruvate + L-Glutamate (R00694, EC 2.6.1.1, 2.6.1.57, 2.6.1.9). Catalysed by aspartate aminotransferase: B8P98_18470; histidinol-phosphate aminotransferase: B8P98_09450; aromatic-amino-acid transaminase: B8P98_26015.

[Reaction sequence 9 (genes listed for only part of it)]
(1) 3-Methyl-2-oxobutanoic acid + Acetyl-CoA <=> alpha-Isopropylmalate. Reaction R01213.
(2) alpha-Isopropylmalate <=> (2R,3S)-3-Isopropylmalate. alpha-Isopropylmalate <=> 2-Isopropylmaleate + H2O (R03968, EC 4.2.1.33). Catalysed by 3-isopropylmalate/(R)-2-methylmalate dehydratase large subunit: leuC (B8P98_23345); 3-isopropylmalate/(R)-2-methylmalate dehydratase small subunit: leuD (B8P98_23350). Then: (2R,3S)-3-Isopropylmalate <=> 2-Isopropylmaleate + H2O (R04001, EC 4.2.1.33). Catalysed by 3-isopropylmalate/(R)-2-methylmalate dehydratase large subunit: leuC; 3-isopropylmalate/(R)-2-methylmalate dehydratase small subunit: leuD.
(3) (2R,3S)-3-Isopropylmalate => 4-Methyl-2-oxopentanoate. (2R,3S)-3-Isopropylmalate + NAD+ <=> (2S)-2-Isopropyl-3-oxosuccinate + NADH + H+ (R04426, EC 1.1.1.85). Catalysed by 3-isopropylmalate dehydrogenase: leuB (B8P98_23340). Then: 4-Methyl-2-oxopentanoate + CO2 <=> (2S)-2-Isopropyl-3-oxosuccinate (R01652). Non-enzymatic.

[Reaction sequence 10 (genes listed for only part of it)]
(1) L-Aspartate <=> 4-Phospho-L-aspartate. ATP + L-Aspartate <=> ADP + 4-Phospho-L-aspartate (R00480, EC 2.7.2.4). Catalysed by bifunctional aspartokinase / homoserine dehydrogenase 2: metL (B8P98_27155).
(2) 4-Phospho-L-aspartate <=> L-Aspartate 4-semialdehyde. L-Aspartate 4-semialdehyde + Orthophosphate + NADP+ <=> 4-Phospho-L-aspartate + NADPH + H+ (R02291, EC 1.2.1.11). Catalysed by aspartate-semialdehyde dehydrogenase: asd (B8P98_01635), asd (B8P98_13705).
(3) L-Aspartate 4-semialdehyde <=> L-Homoserine. L-Homoserine + NAD+ <=> L-Aspartate 4-semialdehyde + NADH + H+ (R01773, EC 1.1.1.3). Catalysed by bifunctional aspartokinase / homoserine dehydrogenase 2: metL. Alternatively: L-Homoserine + NADP+ <=> L-Aspartate 4-semialdehyde + NADPH + H+ (R01775, EC 1.1.1.3). Catalysed by bifunctional aspartokinase / homoserine dehydrogenase 2: metL.
(4) L-Homoserine <=> O-Phospho-L-homoserine. Reaction R01771.
(5) O-Phospho-L-homoserine <=> L-Threonine. O-Phospho-L-homoserine + H2O <=> L-Threonine + Orthophosphate (R01466, EC 4.2.3.1). Catalysed by threonine synthase: B8P98_23785.

[Reaction sequence 11 (genes listed for only part of it)]
(1) Ammonia <=> L-Glutamine. ATP + L-Glutamate + Ammonia <=> ADP + Orthophosphate + L-Glutamine (R00253, EC 6.3.1.2). Catalysed by glutamine synthetase: glnA (B8P98_27480).
(2) L-Glutamine <=> Carbamoyl phosphate. 2 ATP + L-Glutamine + HCO3- + H2O <=> 2 ADP + Orthophosphate + L-Glutamate + Carbamoyl phosphate (R00575, EC 6.3.5.5). Catalysed by carbamoyl-phosphate synthase large subunit: carB (B8P98_23585); carbamoyl-phosphate synthase small subunit: B8P98_23590.
(3) Carbamoyl phosphate <=> L-Citrulline. Carbamoyl phosphate + L-Ornithine <=> Orthophosphate + L-Citrulline (R01398, EC 2.1.3.3). Catalysed by ornithine carbamoyltransferase: argF (B8P98_24785).
(4) L-Citrulline <=> N-(L-Arginino)succinate. ATP + L-Citrulline + L-Aspartate <=> AMP + Diphosphate + N-(L-Arginino)succinate (R01954, EC 6.3.4.5). Catalysed by argininosuccinate synthase: B8P98_02875.
(5) N-(L-Arginino)succinate <=> L-Arginine. N-(L-Arginino)succinate <=> Fumarate + L-Arginine (R01086, EC 4.3.2.1). Catalysed by argininosuccinate lyase: argH (B8P98_27085).
(6) L-Arginine <=> CO2 + Ammonia. Reaction R13308.

[Reaction sequence 12 (genes listed for only part of it)]
(1) L-Aspartate <=> 4-Phospho-L-aspartate. Reaction R00480 (metL), as in step 1 of reaction sequence 10.
(2) 4-Phospho-L-aspartate <=> L-Aspartate 4-semialdehyde. Reaction R02291 (asd), as in step 2 of reaction sequence 10.
(3) L-Aspartate 4-semialdehyde <=> (2S,4S)-4-Hydroxy-2,3,4,5-tetrahydrodipicolinate. Reaction R10147.
(4) (2S,4S)-4-Hydroxy-2,3,4,5-tetrahydrodipicolinate <=> 2,3,4,5-Tetrahydrodipicolinate. Reaction R04198 or R04199.
(5) 2,3,4,5-Tetrahydrodipicolinate <=> LL-2,6-Diaminoheptanedioate. Reaction R07613.
(6) LL-2,6-Diaminoheptanedioate <=> meso-2,6-Diaminoheptanedioate (R02735, EC 5.1.1.7). Catalysed by diaminopimelate epimerase: B8P98_12980.
(7) meso-2,6-Diaminoheptanedioate <=> L-Lysine. meso-2,6-Diaminoheptanedioate <=> L-Lysine + CO2 (R00451, EC 4.1.1.20). Catalysed by diaminopimelate decarboxylase: B8P98_04770.

[Further reactions]
  3-Oxo-OPC8-CoA <=> OPC6-CoA. OPC6-CoA + Acetyl-CoA <=> CoA + 3-Oxo-OPC8-CoA (R07891, EC 2.3.1.16). Catalysed by acetyl-CoA acyltransferase: fadI (B8P98_08100), fadA (B8P98_26545).
  3-Oxo-OPC6-CoA <=> OPC4-CoA. OPC4-CoA + Acetyl-CoA <=> CoA + 3-Oxo-OPC6-CoA (R07895, EC 2.3.1.16). Catalysed by acetyl-CoA acyltransferase: fadI, fadA.
  3-Oxo-OPC4-CoA <=> (+)-7-Isojasmonic acid CoA. (+)-7-Isojasmonic acid CoA + Acetyl-CoA <=> CoA + 3-Oxo-OPC4-CoA (R07899, EC 2.3.1.16). Catalysed by acetyl-CoA acyltransferase: fadI, fadA.
  Acetyl-CoA <=> Acetoacetyl-CoA. 2 Acetyl-CoA <=> CoA + Acetoacetyl-CoA (R00238, EC 2.3.1.16, 2.3.1.9). Catalysed by acetyl-CoA C-acetyltransferase: B8P98_04690, B8P98_12140; acetyl-CoA acyltransferase: fadI, fadA.
  2-Succinylbenzoate <=> 2-Succinylbenzoyl-CoA. ATP + 2-Succinylbenzoate + CoA <=> AMP + Diphosphate + 2-Succinylbenzoyl-CoA (R04030, EC 6.2.1.26). Catalysed by o-succinylbenzoate---CoA ligase: B8P98_08490.
  2-Succinylbenzoyl-CoA <=> 1,4-Dihydroxy-2-naphthoyl-CoA. 2-Succinylbenzoyl-CoA <=> 1,4-Dihydroxy-2-naphthoyl-CoA + H2O (R07263, EC 4.1.3.36). Catalysed by naphthoate synthase: B8P98_08480.
  1,4-Dihydroxy-2-naphthoyl-CoA <=> 1,4-Dihydroxy-2-naphthoate. 1,4-Dihydroxy-2-naphthoyl-CoA + H2O <=> 1,4-Dihydroxy-2-naphthoate + CoA (R07262, EC 3.1.2.28). Catalysed by 1,4-dihydroxy-2-naphthoyl-CoA hydrolase: B8P98_11625.
  Pyruvate <=> (S)-2-Acetolactate. (S)-2-Acetolactate + CO2 <=> 2 Pyruvate (R00226, EC 2.2.1.6). Catalysed by acetolactate synthase I/II/III large subunit: ilvB (B8P98_00145), B8P98_05725, alsS (B8P98_12110), B8P98_23320, B8P98_26985; acetolactate synthase I/III small subunit: B8P98_00150, B8P98_23315; acetolactate synthase II small subunit: B8P98_26980.
  2-Oxobutanoate <=> (S)-2-Aceto-2-hydroxybutanoate. Pyruvate + 2-Oxobutanoate <=> (S)-2-Aceto-2-hydroxybutanoate + CO2 (R08648, EC 2.2.1.6). Catalysed by acetolactate synthase I/II/III large subunit: ilvB, B8P98_05725, alsS, B8P98_23320, B8P98_26985; acetolactate synthase I/III small subunit: B8P98_00150, B8P98_23315; acetolactate synthase II small subunit: B8P98_26980.
  2-Phosphoglycolate <=> Glycolate. 2-Phosphoglycolate + H2O <=> Glycolate + Orthophosphate (R01334, EC 3.1.3.18). Catalysed by phosphoglycolate phosphatase: B8P98_01865.
  Hydrogen peroxide <=> Oxygen. 2 Hydrogen peroxide <=> Oxygen + 2 H2O (R00009, EC 1.11.1.6). Catalysed by catalase: B8P98_16160.
  Glyoxylate + L-Glutamate <=> 2-Oxoglutarate + Glycine. Glycine + 2-Oxoglutarate <=> Glyoxylate + L-Glutamate (R00372, EC 2.6.1.-). Catalysed by 2-aminoadipate transaminase: B8P98_03735.
  Glycine <=> L-Serine. 5,10-Methylenetetrahydrofolate + Glycine + H2O <=> Tetrahydrofolate + L-Serine (R00945, EC 2.1.2.1). Catalysed by glycine hydroxymethyltransferase: B8P98_07035.
  Hydroxypyruvate <=> D-Glycerate. D-Glycerate + NAD+ <=> Hydroxypyruvate + NADH + H+ (R01388, EC 1.1.1.81). Catalysed by glyoxylate/hydroxypyruvate/2-ketogluconate reductase: B8P98_01085; glyoxylate/hydroxypyruvate reductase: B8P98_06310, B8P98_17970.
  Hydroxypyruvate <=> D-Glycerate. D-Glycerate + NADP+ <=> Hydroxypyruvate + NADPH + H+ (R01392, EC 1.1.1.79, 1.1.1.81). Catalysed by glyoxylate/hydroxypyruvate/2-ketogluconate reductase: B8P98_01085; glyoxylate/hydroxypyruvate reductase: B8P98_06310, B8P98_17970.
  Glycine <=> Ammonia. Glycine + Tetrahydrofolate + NAD+ <=> 5,10-Methylenetetrahydrofolate + Ammonia + CO2 + NADH + H+ (R01221, EC 1.4.1.27). Catalysed by glycine cleavage system P protein (glycine dehydrogenase): B8P98_04105; dihydrolipoyl dehydrogenase: lpdA (B8P98_22245), lpdA (B8P98_23125); glycine cleavage system T protein (aminomethyltransferase): gcvT (B8P98_04095); glycine cleavage system H protein: gcvH (B8P98_04100).
  Demethylmenaquinol <=> Menaquinol. Demethylmenaquinol + S-Adenosyl-L-methionine <=> Menaquinol + S-Adenosyl-L-homocysteine (R09736, EC 2.1.1.163). Catalysed by demethylmenaquinone methyltransferase / 2-methoxy-6-polyprenyl-1,4-benzoquinol methylase: B8P98_26605.
  Chorismate <=> 4-Hydroxybenzoate. 4-Hydroxybenzoate + Pyruvate <=> Chorismate (R01302, EC 4.1.3.40). Catalysed by chorismate lyase: B8P98_26085.
  2-Methoxy-6-all-trans-polyprenyl-1,4-benzoquinol <=> 5-Methoxy-2-methyl-3-(all-trans-polyprenyl)benzene-1,4-diol. S-Adenosyl-L-methionine + 2-Methoxy-6-all-trans-polyprenyl-1,4-benzoquinol <=> S-Adenosyl-L-homocysteine + 5-Methoxy-2-methyl-3-(all-trans-polyprenyl)benzene-1,4-diol (R09737, EC 2.1.1.201). Catalysed by demethylmenaquinone methyltransferase / 2-methoxy-6-polyprenyl-1,4-benzoquinol methylase: B8P98_26605.
  5-Methoxy-2-methyl-3-(all-trans-polyprenyl)benzene-1,4-diol <=> 3-Demethylubiquinol. 5-Methoxy-2-methyl-3-(all-trans-polyprenyl)benzene-1,4-diol + Reduced acceptor + Oxygen <=> 3-Demethylubiquinol + Acceptor + H2O (R12067, EC 1.14.99.60). Catalysed by 3-demethoxyubiquinol 3-hydroxylase: ubiF (B8P98_20240).
  D-Fructose 6-phosphate <=> D-Mannose 6-phosphate. D-Mannose 6-phosphate <=> D-Fructose 6-phosphate (R00772, EC 5.3.1.8). Catalysed by mannose-6-phosphate isomerase: B8P98_14945.
  D-Mannose 6-phosphate <=> D-Mannose 1-phosphate (R01818, EC 5.4.2.8). Catalysed by phosphomannomutase: B8P98_09315.
  D-Mannose 1-phosphate <=> GDP-mannose. GTP + D-Mannose 1-phosphate <=> Diphosphate + GDP-mannose (R00885, EC 2.7.7.13). Catalysed by mannose-1-phosphate guanylyltransferase: B8P98_09310.
  D-Glyceraldehyde 3-phosphate + Pyruvate <=> 1-Deoxy-D-xylulose 5-phosphate. Pyruvate + D-Glyceraldehyde 3-phosphate <=> 1-Deoxy-D-xylulose 5-phosphate + CO2 (R05636, EC 2.2.1.7). Catalysed by 1-deoxy-D-xylulose-5-phosphate synthase: B8P98_21705.
  2-C-Methyl-D-erythritol 4-phosphate <=> 4-(Cytidine 5'-diphospho)-2-C-methyl-D-erythritol. 2-C-Methyl-D-erythritol 4-phosphate + CTP <=> 4-(Cytidine 5'-diphospho)-2-C-methyl-D-erythritol + Diphosphate (R05633, EC 2.7.7.60). Catalysed by 2-C-methyl-D-erythritol 4-phosphate cytidylyltransferase: B8P98_05595.
  4-(Cytidine 5'-diphospho)-2-C-methyl-D-erythritol <=> 2-Phospho-4-(cytidine 5'-diphospho)-2-C-methyl-D-erythritol. 4-(Cytidine 5'-diphospho)-2-C-methyl-D-erythritol + ATP <=> 2-Phospho-4-(cytidine 5'-diphospho)-2-C-methyl-D-erythritol + ADP (R05634, EC 2.7.1.148). Catalysed by 4-diphosphocytidyl-2-C-methyl-D-erythritol kinase: B8P98_11195.
  Indoleglycerol phosphate <=> Indole. Indoleglycerol phosphate <=> Indole + D-Glyceraldehyde 3-phosphate (R02340, EC 4.2.1.20). Catalysed by tryptophan synthase alpha chain: B8P98_16055; tryptophan synthase beta chain: trpB.
  L-Methionine <=> S-Adenosyl-L-methionine. Orthophosphate + Diphosphate + S-Adenosyl-L-methionine <=> ATP + L-Methionine + H2O (R00177, EC 2.5.1.6). Catalysed by S-adenosylmethionine synthetase: metK (B8P98_03965).
  D-Glucose 1-phosphate <=> ADP-glucose. ATP + D-Glucose 1-phosphate <=> Diphosphate + ADP-glucose (R00948, EC 2.7.7.27). Catalysed by glucose-1-phosphate adenylyltransferase: glgC (B8P98_01650).
  Amylose <=> Starch (R02110, EC 2.4.1.18). Catalysed by 1,4-alpha-glucan branching enzyme: glgB (B8P98_01640).
  3-Methyl-2-oxobutanoic acid <=> 2-Dehydropantoate. 5,10-Methylenetetrahydrofolate + 3-Methyl-2-oxobutanoic acid + H2O <=> Tetrahydrofolate + 2-Dehydropantoate (R01226, EC 2.1.2.11). Catalysed by 3-methyl-2-oxobutanoate hydroxymethyltransferase: panB (B8P98_22920).
  L-Aspartate <=> beta-Alanine. L-Aspartate <=> beta-Alanine + CO2 (R00489, EC 4.1.1.11). Catalysed by aspartate 1-decarboxylase: panD (B8P98_22930).
  D-Glucose 1-phosphate <=> dTDP-glucose. dTTP + D-Glucose 1-phosphate <=> Diphosphate + dTDP-glucose (R02328, EC 2.7.7.24). Catalysed by glucose-1-phosphate thymidylyltransferase: rfbA (B8P98_26840).
  Prephenate <=> L-Arogenate. Oxaloacetate + L-Arogenate <=> L-Aspartate + Prephenate (R01731, EC 2.6.1.57). Catalysed by aromatic-amino-acid transaminase: B8P98_26015.
  L-Arogenate <=> L-Phenylalanine. L-Arogenate <=> L-Phenylalanine + H2O + CO2 (R00691, EC 4.2.1.51, 4.2.1.91). Catalysed by cyclohexadienyl dehydratase: B8P98_06300; chorismate mutase / prephenate dehydratase: B8P98_06775.
  O-Acetyl-L-serine + Hydrogen sulfide <=> L-Cysteine. O-Acetyl-L-serine + Hydrogen sulfide <=> L-Cysteine + Acetate (R00897, EC 2.5.1.47). Catalysed by cysteine synthase: cysK (B8P98_07905), B8P98_21510.
  3-Dehydroshikimate <=> 3,4-Dihydroxybenzoate. 3-Dehydroshikimate <=> 3,4-Dihydroxybenzoate + H2O (R01627, EC 4.2.1.118). Catalysed by 3-dehydroshikimate dehydratase: B8P98_11750.
  L-Glutamate + L-Cysteine => gamma-L-Glutamyl-L-cysteine. ATP + L-Glutamate + L-Cysteine <=> ADP + Orthophosphate + gamma-L-Glutamyl-L-cysteine (R00894, EC 6.3.2.2). Catalysed by glutamate---cysteine ligase: gshA (B8P98_06090).
  Acyl-carrier protein + Malonyl-CoA <=> Malonyl-[acyl-carrier protein]. Malonyl-CoA + Acyl-carrier protein <=> CoA + Malonyl-[acyl-carrier protein] (R01626, EC 2.3.1.39). Catalysed by [acyl-carrier-protein] S-malonyltransferase: fabD (B8P98_17790).
  Acetyl-CoA <=> Malonyl-CoA. ATP + Acetyl-CoA + HCO3- <=> ADP + Orthophosphate + Malonyl-CoA (R00742, EC 6.4.1.2). Catalysed by acetyl-CoA carboxylase, biotin carboxylase subunit: accC (B8P98_02345); acetyl-CoA carboxylase carboxyl transferase subunit alpha: accA (B8P98_22615); acetyl-CoA carboxylase carboxyl transferase subunit beta: accD (B8P98_08215); acetyl-CoA carboxylase biotin carboxyl carrier protein: accB (B8P98_02350).
  Acetate <=> Acetyl-CoA. ATP + Acetate + CoA <=> AMP + Diphosphate + Acetyl-CoA (R00235, EC 6.2.1.1). Catalysed by acetyl-CoA synthetase: acs (B8P98_25820).
  Propanoyl-CoA + Acetyl-CoA <=> 2-Methylacetoacetyl-CoA. Propanoyl-CoA + Acetyl-CoA <=> CoA + 2-Methylacetoacetyl-CoA (R00927, EC 2.3.1.16). Catalysed by acetyl-CoA acyltransferase: fadI, fadA.
  cis-beta-D-Glucosyl-2-hydroxycinnamate <=> cis-2-Hydroxycinnamate. cis-beta-D-Glucosyl-2-hydroxycinnamate + H2O <=> cis-2-Hydroxycinnamate + D-Glucose (R04998, EC 3.2.1.21). Catalysed by beta-glucosidase: B8P98_09035.
  Acetaldehyde <=> Acetate. Acetaldehyde + NADP+ + H2O <=> Acetate + NADPH + H+ (R00711, EC 1.2.1.-). Catalysed by aldehyde dehydrogenase: B8P98_06250.
  Malonyl-CoA <=> Dodecanoyl-[acyl-carrier protein]. Malonyl-CoA + Acetyl-CoA <=> Dodecanoyl-[acyl-carrier protein] (R11671). Catalysed by 3-oxoacyl-[acyl-carrier protein] reductase: B8P98_09820, B8P98_10025, B8P98_22275; [acyl-carrier-protein] S-malonyltransferase: fabD.
  L-Aspartate <=> Oxaloacetate. L-Aspartate + 2-Oxoglutarate <=> Oxaloacetate + L-Glutamate (R00355, EC 2.6.1.1). Catalysed by aspartate aminotransferase: B8P98_18470.
  Oxaloacetate <=> Phosphoenolpyruvate. ATP + Oxaloacetate <=> ADP + Phosphoenolpyruvate + CO2 (R00341, EC 4.1.1.49). Catalysed by phosphoenolpyruvate carboxykinase (ATP): pckA (B8P98_01775), pckA (B8P98_10980).
  Pyruvate <=> Phosphoenolpyruvate. ATP + Pyruvate <=> ADP + Phosphoenolpyruvate (R00200, EC 2.7.1.40). Catalysed by pyruvate kinase: pyk (B8P98_10475).
  Pyruvate <=> Acetyl-CoA. Pyruvate + CoA + NAD+ <=> Acetyl-CoA + CO2 + NADH + H+ (R00209, EC 1.2.1.104). Catalysed by pyruvate dehydrogenase E1 component: aceE (B8P98_23135); dihydrolipoyl dehydrogenase: lpdA; pyruvate dehydrogenase E2 component (dihydrolipoyllysine-residue acetyltransferase): B8P98_22240, aceF (B8P98_23130).
  Pyruvate <=> Acetyl-CoA. 2 Reduced ferredoxin + Acetyl-CoA + CO2 + 2 H+ <=> 2 Oxidized ferredoxin + Pyruvate + CoA (R01196, EC 1.2.7.1). Catalysed by pyruvate-ferredoxin/flavodoxin oxidoreductase: nifJ (B8P98_09585), nifJ (B8P98_15405).
  Sinapyl alcohol <=> Syringyl lignin (R03919, EC 1.11.1.21). Catalysed by catalase-peroxidase: katG (B8P98_13445).
  Dopamine <=> 3,4-Dihydroxyphenylacetaldehyde. Dopamine + H2O + Oxygen <=> 3,4-Dihydroxyphenylacetaldehyde + Ammonia + Hydrogen peroxide (R04300, EC 1.4.3.21). Catalysed by primary-amine oxidase: B8P98_15285.

Name of this pathway: Biosynthesis of secondary metabolites - Klebsiella quasivariicola
KEGG pathway kqv01110
Class: Pathway map
